One subsystem of Carnobacterium_maltaromaticum_S39_bc39_testmultiplegenomes (TheMEMOLab/SalmonMicrobialGenomeAtlas_SMGA), a genome-scale metabolic model of Carnobacterium maltaromaticum: 13 reactions and 19 genes.

1. N-Acetylglucosamine-6-Phosphate Deacetylase, EC 3.5.1.25
   N-acetyl-D-glucosamine 6-phosphate(2-) + H2O → Acetate + D-Glucosamine 6-phosphate  (cytosol)
   Genes: (Carnobacterium_maltaromaticum_S39_bc39__testmultiplegenomes.RAST.CDS.724 or Carnobacterium_maltaromaticum_S39_bc39__testmultiplegenomes.RAST.CDS.3753) or Carnobacterium_maltaromaticum_S39_bc39__testmultiplegenomes.RAST.CDS.3362

2. Glucosamine-6-Phosphate Deaminase, EC 3.5.99.6
   D-Glucosamine 6-phosphate + H2O → D-Fructose 6-phosphate + Ammonium  (cytosol)
   Genes: Carnobacterium_maltaromaticum_S39_bc39__testmultiplegenomes.RAST.CDS.3751 or Carnobacterium_maltaromaticum_S39_bc39__testmultiplegenomes.RAST.CDS.3752

3. Glutamine-Fructose-6-Phosphate Transaminase, EC 2.6.1.16
   D-Fructose 6-phosphate + L-glutamine → D-Glucosamine 6-phosphate + L-glutamate  (cytosol)
   Genes: Carnobacterium_maltaromaticum_S39_bc39__testmultiplegenomes.RAST.CDS.975

4. N-acetylgalactosamine-6-phosphate amidohydrolase
   N-Acetyl-D-galactosamine 6-phosphate + H2O → Acetate + D-galactosamine-6-phosphate  (cytosol)
   Genes: (Carnobacterium_maltaromaticum_S39_bc39__testmultiplegenomes.RAST.CDS.3753 or Carnobacterium_maltaromaticum_S39_bc39__testmultiplegenomes.RAST.CDS.724) or Carnobacterium_maltaromaticum_S39_bc39__testmultiplegenomes.RAST.CDS.3362

5. UDP-N-Acetylglucosamine Diphosphorylase, EC 2.7.7.23
   N-Acetyl-D-glucosamine 1-phosphate + H+ + UTP → Diphosphate + UDP-N-acetyl-alpha-D-glucosamine(2-)  (cytosol)
   Genes: Carnobacterium_maltaromaticum_S39_bc39__testmultiplegenomes.RAST.CDS.783 and Carnobacterium_maltaromaticum_S39_bc39__testmultiplegenomes.RAST.CDS.783

6. UDP-N-acetylglucosamine 2-epimerase, EC 5.1.3.14
   UDP-N-acetyl-alpha-D-glucosamine(2-) ⇌ UDP-N-acetyl-D-mannosamine  (cytosol)
   Genes: Carnobacterium_maltaromaticum_S39_bc39__testmultiplegenomes.RAST.CDS.3447 or Carnobacterium_maltaromaticum_S39_bc39__testmultiplegenomes.RAST.CDS.4737

7. beta-1,4-N-acetylmannosaminyltransferase
   UDP-N-acetyl-D-mannosamine + Undecaprenyl diphospho N-acetyl-glucosamine ⇌ N-Acetyl-beta-D-mannosaminyl-1,4-N-acetyl-D- glucosaminyldiphosphoundecaprenol + H+ + UDP  (cytosol)
   Genes: Carnobacterium_maltaromaticum_S39_bc39__testmultiplegenomes.RAST.CDS.213

8. UDP-N-acetyl-D-mannosamine oxidoreductase, EC 1.1.1.336
   H2O + 2 NAD+ + UDP-N-acetyl-D-mannosamine → 3 H+ + 2 NADH + UDP-N-acetyl-D-mannosaminouronate  (cytosol)
   Genes: Carnobacterium_maltaromaticum_S39_bc39__testmultiplegenomes.RAST.CDS.4763

9. UDP-N-acetyl-D-glucosamine 2-epimerase (Hydrolysis), EC 3.2.1.183, 5.1.3.14, 5.1.3.7
   H2O + UDP-N-acetyl-alpha-D-glucosamine(2-) ⇌ N-acetyl-D-mannosamine + H+ + UDP  (cytosol)
   Genes: Carnobacterium_maltaromaticum_S39_bc39__testmultiplegenomes.RAST.CDS.3447 or Carnobacterium_maltaromaticum_S39_bc39__testmultiplegenomes.RAST.CDS.4737

10. N-Acetyl-D-Mannosamine Kinase, EC 2.7.1.60
   N-acetyl-D-mannosamine + ATP → N-acetyl-D-mannosamine 6-phosphate(2-) + ADP + H+  (cytosol)
   Genes: Carnobacterium_maltaromaticum_S39_bc39__testmultiplegenomes.RAST.CDS.4158 or Carnobacterium_maltaromaticum_S39_bc39__testmultiplegenomes.RAST.CDS.4157

11. UDP-N-acetylglucosamine acyltransferase, EC 2.3.1.129
   (R)-3-Hydroxytetradecanoyl-[acyl-carrier protein] + UDP-N-acetyl-alpha-D-glucosamine(2-) ⇌ acyl carrier protein + UDP-3-O-(3-hydroxytetradecanoyl)-N-acetylglucosamine  (cytosol)
   Genes: Carnobacterium_maltaromaticum_S39_bc39__testmultiplegenomes.RAST.CDS.2847 or Carnobacterium_maltaromaticum_S39_bc39__testmultiplegenomes.RAST.CDS.2181

12. UDP-N-acetylglucosamine 1-carboxyvinyltransferase (EC 2.5.1.7)
   Phosphoenolpyruvate + UDP-N-acetyl-alpha-D-glucosamine(2-) ⇌ phosphate + UDP-N-acetyl-3-O-(1-carboxyvinyl)-D-glucosamine  (cytosol)
   Genes: Carnobacterium_maltaromaticum_S39_bc39__testmultiplegenomes.RAST.CDS.1219 or Carnobacterium_maltaromaticum_S39_bc39__testmultiplegenomes.RAST.CDS.3918

13. UDPgalactopyranose mutase, EC 5.4.99.9
   UDP-D-galactose(2-) → UDP-D-galacto-1,4-furanose  (cytosol)
   Genes: Carnobacterium_maltaromaticum_S39_bc39__testmultiplegenomes.RAST.CDS.4547 or Carnobacterium_maltaromaticum_S39_bc39__testmultiplegenomes.RAST.CDS.4548

Subsystem: Aminosugar metabolism